One subsystem of 1241616.6 (emmamglass/PATHGENN), a genome-scale metabolic model of Staphylococcus aureus subsp. aureus DSM 20231: 9 reactions and 13 genes.
The model file names no subsystems; reactions are grouped by the subsystem or pathway that their identifiers have in BiGG, VMH, KEGG or MetaCyc, so a group may be only a fragment of its pathway.
The model names genes by KEGG entries, such as sbu:SpiBuddy_3010. These are probably homologs, not this organism's own genes.

1. D-Altronate:NAD+ 3-oxidoreductase, EC 1.1.1.58
   NAD + D-Altronate <-> NADH + D-Tagaturonate + H+  (cytosol)
   Genes: sbu:SpiBuddy_3010

2. 2,5-dioxopentanoate:NADP+ 5-oxidoreductase, EC 1.2.1.26, 1.2.1.3
   2,5-Dioxopentanoate + H2O + NADP <-> NADPH + 2-Oxoglutarate + 2 H+  (cytosol)
   Genes: sau:SA1924 or sac:SACOL0154 or sam:MW1861

3. 2,3-cis-polyol(DPN) dehydrogenase (C3-5), EC 1.1.1.9
   Xylitol + NAD <-> D-Lyxulose + NADH + H+  (cytosol)
   Genes: sac:SACOL0235 or sam:MW0224

4. D-Ribitol-5-phosphate:NADP+ 2-oxidoreductase, EC 1.1.1.137, 1.1.1.405
   Ribitol 5-phosphate + NADP <-> NADPH + H+ + D-Ribulose5-phosphate  (cytosol)
   Genes: sac:SACOL0237 or sam:MW0232

5. ATP:D-ribulose 5-phosphotransferase, EC 2.7.1.16
   alpha-D-Ribulose + ATP <-> ADP + H+ + D-Ribulose5-phosphate  (cytosol)
   Genes: sac:SACOL0598

6. GALU, EC 2.7.7.9
   UTP + Glucose-1-phosphate <-> PPi + UDP-glucose  (cytosol)
   Genes: sau:SA2288

7. ATP:L-ribulose 5-phosphotransferase, EC 2.7.1.16
   L-Ribulose + ATP <-> L-ribulose-5-phosphate + ADP + H+  (cytosol)
   Genes: sac:SACOL0598

8. Ribulose Phosphate 3 Epimerase, EC 5.-.-.-, 5.1.3.1, 5.1.3.22
   L-ribulose-5-phosphate <-> L-Xylulose 5-phosphate  (cytosol)
   Genes: src:M271_39285

9. CTP:D-ribitol-5-phosphate cytidylyltransferase, EC 2.7.7.40
   CTP + Ribitol 5-phosphate <-> CDP-ribitol + PPi  (cytosol)
   Genes: sau:SA0241 or sau:SA0245

Genes: sbu:SpiBuddy_3010, sau:SA1924, sac:SACOL0154, sam:MW1861, sac:SACOL0235, sam:MW0224, sac:SACOL0237, sam:MW0232, sau:SA2288, src:M271_39285, sac:SACOL0598, sau:SA0241, sau:SA0245

Subsystem: Pentose and glucuronate interconversions